Pentose phosphate pathway in Ruminococcus bicirculans (ex Wegman et al. 2014)
Subsystem of 1160721.0 (lanl/friendlyNets), a genome-scale metabolic model of Ruminococcus bicirculans (ex Wegman et al. 2014). It holds 5 reactions and 6 genes.
The model file names no subsystems; reactions are grouped by the subsystem or pathway that their identifiers have in BiGG, VMH, KEGG or MetaCyc, so a group may be only a fragment of its pathway.

1. sedoheptulose-7-phosphate:D-glyceraldehyde-3-phosphate glyceronetransferase, EC 2.2.1.2
   D-fructose-6-phosphate + D-Erythrose4-phosphate -> Glyceraldehyde3-phosphate + Sedoheptulose7-phosphate  (cytosol)

2. Sedoheptulose-7-phosphate:D-glyceraldehyde-3-phosphate glycolaldehyde transferase, EC 2.2.1.1
   Sedoheptulose7-phosphate + Glyceraldehyde3-phosphate <-> ribose-5-phosphate + D-Xylulose5-phosphate  (cytosol)
   Genes: CCO05842.1 or CCO05841.1

3. D-ribose-5-phosphate aldose-ketose-isomerase, EC 5.3.1.6
   ribose-5-phosphate <-> D-Ribulose5-phosphate  (cytosol)
   Genes: CCO04179.1

4. D-Ribulose-5-phosphate 3-epimerase, EC 5.1.3.1
   D-Ribulose5-phosphate <-> D-Xylulose5-phosphate  (cytosol)
   Genes: CCO05691.1 or CCO04880.1

5. ATP:D-ribose-5-phosphate diphosphotransferase, EC 2.7.6.1
   ATP + ribose-5-phosphate <-> AMP + H+ + PRPP  (cytosol)
   Genes: CCO04850.1